One subsystem of Path2Models BMID000000141120, a genome-scale metabolic model of Roseobacter litoralis (strain ATCC 49566 / DSM 6996 / JCM 21268 / NBRC 15278 / OCh 149): 16 reactions and 34 genes.
The model assigns no subsystems; reactions are grouped by the KEGG pathway of their KEGG reaction, so a group may be only a fragment of its pathway. Arrows are two-way because the pipeline did not curate directions.

1. D-glucose-6-phosphate:NADP+ 1-oxidoreductase, EC 1.1.1.49
   H(+) + 6-O-phosphono-D-glucono-1,5-lactone + NADPH <-> NADP(+) + beta-D-glucose 6-phosphate(2-)  (intracellular)
   Genes: RLO149_c018300 or MetaCyc_GJEH_1818_MONOMER
   KEGG R00835, R02736

2. Isocitrate:NADP+ oxidoreductase (decarboxylating), EC 1.1.1.42
   CO(2) + 2-oxoglutarate + NADPH <-> NADP(+) + isocitrate(3-)  (intracellular)
   Genes: RLO149_c013370 or RLO149_c018470
   KEGG R00267

3. glutathione:NADP+ oxidoreductase, EC 1.6.4.2, 1.8.1.7
   H(+) + glutathione disulfide(2-) + NADPH <-> NADP(+) + 2 glutathione  (intracellular)
   Genes: RLO149_c010160 or MetaCyc_GJEH_126_MONOMER or MetaCyc_GJEH_1010_MONOMER
   KEGG R00115

4. glutathione:hydrogen-peroxide oxidoreductase, EC 1.11.1.9
   hydrogen peroxide + 2 glutathione <-> glutathione disulfide(2-) + 2 H2O  (intracellular)
   Genes: RLO149_c000620 or MetaCyc_GJEH_62_MONOMER
   KEGG R00274

5. glutathione:lipid-hydroperoxide oxidoreductase, EC 1.11.1.12
   lipid + glutathione disulfide(2-) + 2 H2O <-> alkyl hydroperoxide + 2 glutathione  (intracellular)
   Genes: MetaCyc_GJEH_62_MONOMER
   KEGG R03167

6. gamma-L-glutamyl-L-cysteine:glycine ligase (ADP-forming), EC 6.3.2.3
   H(+) + glutathione + ADP + phosphate <-> glycine + ATP + L-gamma-glutamyl-L-cysteinate(1-)  (intracellular)
   Genes: RLO149_c035870 or MetaCyc_GJEH_3567_MONOMER
   KEGG R00497

7. L-glutamate:L-cysteine gamma-ligase (ADP-forming), EC 6.3.2.2
   H(+) + L-gamma-glutamyl-L-cysteinate(1-) + ADP + phosphate <-> ATP + L-cysteine zwitterion + L-glutamate  (intracellular)
   Genes: RLO149_c003940 or MetaCyc_GJEH_394_MONOMER
   KEGG R00894

8. L-cysteinylglycine dipeptidase, EC 3.4.11.1, 3.4.11.2, 3.4.11.23, 3.4.13.-, 3.4.13.18, 3.4.13.3
   H2O + L-cysteinylglycine <-> glycine + L-cysteine zwitterion  (intracellular)
   Genes: RLO149_c025440 or RLO149_c023470 or RLO149_c042720 or MetaCyc_GJEH_2528_MONOMER
   KEGG R00899

9. R04951, EC 3.4.11.1, 3.4.11.2, 3.4.11.23, 3.4.13.-
   H2O + R-S-Cysteinylglycine <-> S-alkyl-L-cysteine + glycine  (intracellular)
   Genes: RLO149_c025440 or RLO149_c023470 or RLO149_c042720
   KEGG R04951

10. (5-Glutamyl)-peptide:amino-acid 5-glutamyltransferase, EC 2.3.2.2
   H2O + R-S-Glutathione <-> H(+) + R-S-Cysteinylglycine + L-glutamate  (intracellular)
   Genes: RLO149_c013130 or RLO149_c027940 or RLO149_c039180
   KEGG R03916

11. glutathione gamma-glutamylaminopeptidase, EC 2.3.2.2, 3.4.11.4, 3.4.19.13
   H2O + glutathione <-> L-cysteinylglycine + L-glutamate  (intracellular)
   Genes: RLO149_c013130 or RLO149_c027940 or RLO149_c039180
   KEGG R00494

12. glutathione:L-amino-acid 5-glutamyltransferase, EC 2.3.2.2
   H(+) + an L-amino acid + glutathione <-> 5-L-glutamyl amino acid + L-cysteinylglycine  (intracellular)
   Genes: RLO149_c013130 or RLO149_c027940 or RLO149_c039180 or MetaCyc_GJEH_3891_MONOMER or MetaCyc_GJEH_1304_MONOMER or MetaCyc_GJEH_2778_MONOMER
   KEGG R01262

13. (5-L-Glutamyl)-L-amino-acid 5-glutamyltransferase (cyclizing), EC 2.3.2.4
   H(+) + an L-amino acid + 5-oxo-L-prolinate <-> 5-L-glutamyl amino acid  (intracellular)
   KEGG R03749

14. 5-oxo-L-proline amidohydrolase (ATP-hydrolysing), EC 3.5.2.9
   2 H2O + ATP + 5-oxo-L-prolinate <-> H(+) + ADP + L-glutamate + phosphate  (intracellular)
   Genes: MetaCyc_GJEH_755_MONOMER
   KEGG R00251

15. RX:glutathione R-transferase, EC 2.5.1.18
   hexyl group + R-S-Glutathione <-> glutathione + RX  (intracellular)
   Genes: RLO149_c001290 or RLO149_c004670 or RLO149_c010140 or RLO149_c010330 or RLO149_c025130 or RLO149_c035850 or RLO149_c038440 or RLO149_c039420 or RLO149_c039470 or RLO149_c043130
   KEGG R03522

16. 6-phospho-D-gluconate:NADP+ 2-oxidoreductase (decarboxylating), EC 1.1.1.-, 1.1.1.44
   CO(2) + D-ribulose 5-phosphate(2-) + NADPH <-> 6-phosphonatooxy-D-gluconate + NADP(+)  (intracellular)
   KEGG R01528

Genes: RLO149_c018300, MetaCyc_GJEH_1818_MONOMER, RLO149_c025440, RLO149_c023470, RLO149_c042720, RLO149_c013130, RLO149_c027940, RLO149_c039180, RLO149_c000620, MetaCyc_GJEH_62_MONOMER, RLO149_c013370, RLO149_c018470, RLO149_c035870, MetaCyc_GJEH_3567_MONOMER, RLO149_c003940, MetaCyc_GJEH_394_MONOMER, MetaCyc_GJEH_2528_MONOMER, MetaCyc_GJEH_3891_MONOMER, MetaCyc_GJEH_1304_MONOMER, MetaCyc_GJEH_2778_MONOMER, RLO149_c001290, RLO149_c004670, RLO149_c010140, RLO149_c010330, RLO149_c025130, RLO149_c035850, RLO149_c038440, RLO149_c039420, RLO149_c039470, RLO149_c043130, RLO149_c010160, MetaCyc_GJEH_126_MONOMER, MetaCyc_GJEH_1010_MONOMER, MetaCyc_GJEH_755_MONOMER

Subsystem: Glutathione metabolism